Pathway: Nucleotide excision repair - Streptococcus agalactiae 138spar
KEGG pathway sagc03420
Organism: Streptococcus agalactiae 138spar (Prokaryotes > Bacteria > Bacilli > Streptococcus)
Projected from a reference pathway through KEGG orthologs, so not all of it need apply to this organism.
Class: Genetic Information Processing > Replication and repair

Nucleotide excision repair (NER) is a mechanism to recognize and repair bulky DNA damage caused by compounds, environmental carcinogens, and exposure to UV-light. In humans hereditary defects in the NER pathway are linked to at least three diseases: xeroderma pigmentosum (XP), Cockayne syndrome (CS), and trichothiodystrophy (TTD). The repair of damaged DNA involves at least 30 polypeptides within two different sub-pathways of NER known as transcription-coupled repair (TCR-NER) and global genome repair (GGR-NER). TCR refers to the expedited repair of lesions located in the actively transcribed strand of genes by RNA polymerase II (RNAP II). In GGR-NER the first step of damage recognition involves XPC-hHR23B complex together with XPE complex (in prokaryotes, uvrAB complex). The following steps of GGR-NER and TCR-NER are similar.

Genes:
* DN94_00040: transcription-repair coupling factor [K03723; EC 5.6.2.4]
* DN94_07635: excinuclease ABC subunit [K03701]
* DN94_06540: excinuclease ABC subunit [K03702]
* DN94_05705: excinuclease ABC subunit [K03703]
